Pentose phosphate pathway in Bacillus cereus 95
Subsystem of AGORA2 Bacillus cereus 95, a genome-scale metabolic model of Bacillus cereus 95, version 2.01. It holds 22 reactions and 40 genes.

reaction | equation | compartment | EC | gene rule | PMID
DRBK: Deoxyribokinase | ATP + 2-deoxy-D-ribose -> 2-deoxy-D-ribose 5-phosphate(2-) + ADP + proton | cytosol | 2.7.1.15 | BCERE0016_RS03505 or WP_001132845.1 | -
DRPAr: 2-Deoxy-D-ribose-5-phosphate acetaldehyde-lyase | 2-deoxy-D-ribose 5-phosphate(2-) <-> Acetaldehyde + Glyceraldehyde 3-phosphate | cytosol | 4.1.2.4 | BCERE0016_RS09320 | -
TALA: Transaldolase | Glyceraldehyde 3-phosphate + Sedoheptulose 7-phosphate <-> D-Erythrose 4-phosphate + D-Fructose 6-phosphate | cytosol | 2.2.1.2 | 526979.3.3762_41.peg or 526979.3.553_41.peg | -
FBA3: Sedoheptulose 1,7-bisphosphate D-glyceraldehyde-3-phosphate-lyase | Sedoheptulose 1,7-bisphosphate <-> Dihydroxyacetone phosphate + D-Erythrose 4-phosphate | cytosol | 4.1.2.13 | BCERE0016_RS26395 | -
TKT2: Transketolase | D-Erythrose 4-phosphate + D-xylulose 5-phosphate(2-) <-> D-Fructose 6-phosphate + Glyceraldehyde 3-phosphate | cytosol | 2.2.1.1 | 526979.3.3760_42.peg or 526979.3.3971_42.peg | -
TDPGAT: D-xylulose-5-phosphate:thiamin diphosphate glycolaldehydetransferase | proton + Thiamine diphosphate + D-xylulose 5-phosphate(2-) <-> alpha,beta-Dihydroxyethyl-ThDP + Glyceraldehyde 3-phosphate | cytosol | - | WP_000366447.1 | -
TKT1: Transketolase | alpha-D-Ribose 5-phosphate + D-xylulose 5-phosphate(2-) <-> Glyceraldehyde 3-phosphate + Sedoheptulose 7-phosphate | cytosol | 2.2.1.1 | 526979.3.3760_42.peg or 526979.3.3971_42.peg | -
PFK_3: ATPSedoheptulose 7-phosphate 1-phosphotransferase | ATP + Sedoheptulose 7-phosphate -> ADP + proton + Sedoheptulose 1,7-bisphosphate | cytosol | 2.7.1.11 | BCERE0016_RS22065 or (BCERE0016_RS00055 or WP_000148227.1 or BCERE0016_RS00050) | -
r0570: 2-Deoxy-D-Ribose 1-Phosphate 1, 5-Phosphomutase Ec:5.4.2.7 | 2-Deoxy-D-ribose 1-phosphate <-> 2-deoxy-D-ribose 5-phosphate(2-) | cytosol | 5.4.2.7 | (BCERE0016_RS20635 or WP_001046067.1) or (WP_000902136.1 or BCERE0016_RS11245) | -
G6PDH2: glucose 6-phosphate dehydrogenase | D-Glucose 6-phosphate + Nicotinamide adenine dinucleotide phosphate -> 6-phospho-D-glucono-1,5-lactone + proton + Nicotinamide adenine dinucleotide phosphate - reduced | cytosol | - | BCERE0016_RS16840 or WP_000445343.1 | -
PGL: 6-Phosphogluconolactonase | 6-phospho-D-glucono-1,5-lactone + Water -> 6-Phospho-D-gluconate + proton | cytosol | 3.1.1.31 | 526979.3.3765_32.peg | -
GND: Phosphogluconate Dehydrogenase | 6-Phospho-D-gluconate + Nicotinamide adenine dinucleotide phosphate -> Carbon dioxide + Nicotinamide adenine dinucleotide phosphate - reduced + D-ribulose 5-phosphate(2-) | cytosol | 1.1.1.351, 1.1.1.44 | 526979.3.2793_18.peg or 526979.3.3761_18.peg | -
RPE: Ribulose 5-Phosphate 3-Epimerase | D-ribulose 5-phosphate(2-) <-> D-xylulose 5-phosphate(2-) | cytosol | 5.1.3.1 | (WP_000589966.1 or BCERE0016_RS18585) or (WP_000864162.1 or BCERE0016_RS06125) | -
RPI: Ribose-5-Phosphate Isomerase | alpha-D-Ribose 5-phosphate <-> D-ribulose 5-phosphate(2-) | cytosol | 5.3.1.6 | BCERE0016_RS13375 or BCERE0016_RS26310 or (WP_000869544.1 or WP_000364536.1) | -
GNOX: beta-D-Glucose:NAD+ 1-oxoreductase | beta D-glucose + Nicotinamide adenine dinucleotide <-> Gluconolactone + proton + Nicotinamide adenine dinucleotide - reduced | cytosol | 1.1.1.47 | 526979.3.5116_16.peg | -
G15LACH: D-Glucono-1,5-lactone lactonohydrolase | Gluconolactone + Water <-> D-gluconate + proton | cytosol | 3.1.1.17 | BCERE0016_RS12650 | -
GNK: gluconokinase | ATP + D-gluconate -> 6-Phospho-D-gluconate + ADP + proton | cytosol | 2.7.1.12 | (BCERE0016_RS00820 or BCERE0016_RS11115 or BCERE0016_RS16865 or BCERE0016_RS11120) or (BCERE0016_RS11120 or BCERE0016_RS00820 or BCERE0016_RS11115 or BCERE0016_RS16865) | -
GNOXy: beta-D-Glucose:NADP+ 1-oxoreductase | beta D-glucose + Nicotinamide adenine dinucleotide phosphate <-> Gluconolactone + proton + Nicotinamide adenine dinucleotide phosphate - reduced | cytosol | 1.1.1.47 | 526979.3.5116_16.peg | -
PPM: Phosphopentomutase | alpha-D-Ribose 1-phosphate <-> alpha-D-Ribose 5-phosphate | cytosol | 5.4.2.-, 5.4.2.2, 5.4.2.7 | (WP_001046067.1 or BCERE0016_RS20635) or (WP_000902136.1 or BCERE0016_RS11245) | -
PRPPS: Phosphoribosylpyrophosphate Synthetase | ATP + alpha-D-Ribose 5-phosphate <-> AMP + proton + 5-Phospho-alpha-D-ribose 1-diphosphate | cytosol | 2.7.6.1 | WP_000107420.1 or BCERE0016_RS00210 | -
RBK: Ribokinase | ATP + D-ribose -> ADP + proton + alpha-D-Ribose 5-phosphate | cytosol | 2.7.1.15 | BCERE0016_RS03505 or WP_001132845.1 | -
RBK_D: D-Ribulokinase | ATP + D-ribulose -> ADP + proton + D-ribulose 5-phosphate(2-) | cytosol | 2.7.1.47 | WP_001092689.1 or BCERE0016_RS01560 | -